1408283.5 (emmamglass/PATHGENN): Valine, leucine and isoleucine biosynthesis
Organism: Clostridium botulinum CDC_1436
3 reactions and 3 genes.
The model file names no subsystems; reactions are grouped by the subsystem or pathway that their identifiers have in BiGG, VMH, KEGG or MetaCyc, so a group may be only a fragment of its pathway.
The model names genes by KEGG entries, such as cbi:CLJ_B0345. These are probably homologs, not this organism's own genes.

1. Dihydroxy-Acid Dehydratase, EC 4.2.1.9
   2,3-Dihydroxy-3-methylvalerate => 3MOP + H2O  (cytosol)
   Genes: cbi:CLJ_B0345

2. (R)-2,3-Dihydroxy-3-methylbutanoate hydro-lyase, EC 4.2.1.9
   (2R)-2,3-dihydroxy-3-methylbutanoate => 3-Methyl-2-oxobutanoate + H2O  (cytosol)
   Genes: cbi:CLJ_B0345

3. 2-Isopropylmalate Synthase, EC 2.3.3.13, 4.1.3.12
   H2O + Acetyl-CoA + 3-Methyl-2-oxobutanoate => 2-Isopropylmalate + CoA + H+  (cytosol)
   Genes: csci:HDCHBGLK_03218 or cbe:Cbei_2175